pyruvate fermentation to isobutanol (engineered) in an organism or community that the file does not name
Subsystem of GCA_025147325.1 (dienerlab/2026_strain_course), a genome-scale metabolic model of an organism or community that the file does not name. It holds 32 reactions and 4 genes.

1. Ethanol:NAD+ oxidoreductase (rxn00543_c0), EC 1.1.1.1
   NAD + Ethanol <-> H+ + NADH + Acetaldehyde  (cytosol)
   Genes: CP102262_1_1003

2. Glycerol:NAD+ oxidoreductase (rxn00763_c0), EC 1.1.1.21
   NAD + Glycerol <-> H+ + NADH + D-Glyceraldehyde  (cytosol)
   Genes: CP102262_1_1003 or CP102262_1_1068

3. 2,3-Dihydroxy-3-methylbutanoate hydro-lyase (rxn00898_c0), EC 4.2.1.9
   2,3-Dihydroxy-isovalerate -> H2O + 3-Methyl-2-oxobutanoate  (cytosol)
   Genes: CP102262_1_3345

4. Retinol:NAD+ oxidoreductase (rxn01530_c0), EC 1.1.1.1
   NAD + Retinol <-> H+ + NADH + Retinal  (cytosol)
   Genes: CP102262_1_1003

5. (R)-Mevalonate:NAD+ oxidoreductase (rxn01608_c0), EC 1.1.1.1
   NADH + Mevaldate -> NAD + Mevalonic acid  (cytosol)
   Genes: CP102262_1_1003

6. Propane-1,3-diol:NAD+ 1-oxidoreductase (rxn01710_c0), EC 1.1.1.1
   H+ + NADH + Propanal <-> NAD + Optal  (cytosol)
   Genes: CP102262_1_1003

7. Phenylethylalcohol:NAD+ oxidoreductase (rxn01902_c0), EC 1.1.1.1
   NAD + 2-phenylethanol <-> H+ + NADH + alpha-Tolualdehyde  (cytosol)
   Genes: CP102262_1_1003

8. 4-Hydroxyphenylethanol:NAD+ oxidoreductase (rxn02996_c0), EC 1.1.1.1
   NAD + Tyrosol <-> H+ + NADH + 4-Hydroxyphenylacetaldehyde  (cytosol)
   Genes: CP102262_1_1003

9. rxn03282 (rxn03282_c0), EC 1.1.1.1
   NAD + 5beta-Cholestane-3alpha,7alpha,26-triol <-> H+ + NADH + 3alpha,7alpha-Dihydroxy-5beta-cholestan-26-al  (cytosol)
   Genes: CP102262_1_1003

10. 3,4-Dihydroxyphenylethyleneglycol:NAD+ oxidoreductase (rxn03333_c0), EC 1.1.1.1
   NAD + 3,4-Dihydroxyphenylethyleneglycol <-> H+ + NADH + 3,4-Dihydroxymandelaldehyde  (cytosol)
   Genes: CP102262_1_1003

11. 3-Methylbutanol:NAD(P) oxidoreductase (rxn03955_c0), EC 1.1.1.1
   NAD + Isoamyl alcohol <-> H+ + NADH + 3-Methylbutanal  (cytosol)
   Genes: CP102262_1_1003

12. 1-hydroxymethylnaphthalene:NAD+ oxidoreductase (rxn04726_c0), EC 1.1.1.1
   NAD + 1-Naphthalenemethanol <-> H+ + NADH + 1-Naphthaldehyde  (cytosol)
   Genes: CP102262_1_1003

13. (2-naphthyl)methanol:NAD+ oxidoreductase (rxn04736_c0), EC 1.1.1.1
   NAD + (2-Naphthyl)methanol <-> H+ + NADH + 2-Naphthaldehyde  (cytosol)
   Genes: CP102262_1_1003

14. Trichloroethanol:NAD+ oxidoreductase (rxn04908_c0), EC 1.1.1.1
   H+ + NADH + Chloral hydrate -> H2O + NAD + Trichloroethanol  (cytosol)
   Genes: CP102262_1_1003

15. alcophosphamide:NAD+ oxidoreductase (rxn11809_c0), EC 1.1.1.1
   H+ + NADH + Aldophosphamide <-> NAD + Alcophosphamide  (cytosol)
   Genes: CP102262_1_1003

16. 2-phenyl-1,3-propanediol monocarbamate:NAD+ oxidoreductase (rxn11834_c0), EC 1.1.1.1
   NAD + 2-Phenyl-1,3-propanediol monocarbamate <-> H+ + NADH + 3-Carbamoyl-2-phenylpropionaldehyde  (cytosol)
   Genes: CP102262_1_1003

17. 4-hydroxy-5-phenyltetrahydro-1,3-oxazin-2-one:NAD+ oxidoreductase (rxn11838_c0), EC 1.1.1.1
   NAD + 4-Hydroxy-5-phenyltetrahydro-1,3-oxazin-2-one <-> H+ + NADH + 5-Phenyl-1,3-oxazinane-2,4-dione  (cytosol)
   Genes: CP102262_1_1003

18. aldehyde dehydrogenase (isobutyl alcohol, NAD) (rxn13224_c0), EC 1.1.1.1
   H+ + NADH + 2-methylpropanal -> NAD + Isobutyl alcohol  (cytosol)
   Genes: CP102262_1_1003

19. trans-3-Chloro-2-propene-1-ol:NAD+ oxidoreductase (rxn14054_c0), EC 1.1.1.1
   NAD + trans-3-Chloro-2-propene-1-ol <-> H+ + NADH + 3-Chloroallyl aldehyde  (cytosol)
   Genes: CP102262_1_1003

20. cis-3-Chloro-2-propene-1-ol:NAD+ oxidoreductase (rxn14089_c0), EC 1.1.1.1
   NAD + cis-3-Chloro-2-propene-1-ol <-> H+ + NADH + cis-3-Chloroallyl aldehyde  (cytosol)
   Genes: CP102262_1_1003

21. (R)-2,3-Dihydroxy-3-methylbutanoate hydro-lyase (rxn15467_c0), EC 4.2.1.9
   (2R)-2,3-dihydroxy-3-methylbutanoate -> H2O + 3-Methyl-2-oxobutanoate  (cytosol)
   Genes: CP102262_1_3345

22. pyruvate:pyruvate acetaldehydetransferase (decarboxylating) (rxn00003_c0), EC 2.2.1.6
   2 Pyruvate + H+ -> CO2 + ALCTT  (cytosol)
   Genes: CP102262_1_3344

23. 2-Acetolactate pyruvate-lyase (carboxylating) (rxn02185_c0), EC 2.2.1.6
   ALCTT + TPP <-> Pyruvate + 2-Hydroxyethyl-ThPP  (cytosol)
   Genes: CP102262_1_3344

24. pyruvate:thiamin diphosphate acetaldehydetransferase (decarboxylating) (rxn00011_c0), EC 2.2.1.6
   Pyruvate + H+ + TPP -> CO2 + 2-Hydroxyethyl-ThPP  (cytosol)
   Genes: CP102262_1_3344

25. (S)-2-Aceto-2-hydroxybutanoate pyruvate-lyase (carboxylating) (rxn03194_c0), EC 2.2.1.6
   2-Hydroxyethyl-ThPP + 2-Oxobutyrate <-> TPP + 2-Aceto-2-hydroxybutanoate  (cytosol)
   Genes: CP102262_1_3344

26. (S)-2-Acetolactate pyruvate-lyase (carboxylating) (rxn15491_c0), EC 2.2.1.6
   TPP + (2S)-2-hydroxy-2-methyl-3-oxobutanoate <-> Pyruvate + 2-Hydroxyethyl-ThPP  (cytosol)
   Genes: CP102262_1_3344

27. pyruvate:2-oxobutanoate acetaldehydetransferase (decarboxylating) (rxn08043_c0), EC 2.2.1.6
   Pyruvate + H+ + 2-Oxobutyrate -> CO2 + 2-Aceto-2-hydroxybutanoate  (cytosol)
   Genes: CP102262_1_3344

28. ketol-acid reductoisomerase (2-Acetolactate) (rxn08764_c0), EC 1.1.1.383
   H+ + NADPH + 2-Aceto-2-hydroxybutanoate <-> NADP + 2,3-Dihydroxy-3-methylvalerate  (cytosol)

29. (R)-2,3-Dihydroxy-3-methylpentanoate hydro-lyase (rxn03437_c0), EC 4.2.1.9
   2,3-Dihydroxy-3-methylvalerate -> H2O + 3MOP  (cytosol)
   Genes: CP102262_1_3345

30. (3S)-3-Methyl-2-oxopentanoate carboxy-lyase (rxn02748_c0), EC 4.1.1.72
   H+ + 3MOP -> CO2 + 2-Methylbutanal  (cytosol)

31. dihydroxy-acid dehydratase (2,3-dihydroxy-3-methylpentanoate) (rxn09889_c0), EC 4.2.1.9
   2,3-Dihydroxy-3-methylvalerate -> H2O + (R)-2-Oxo-3-methylpentanoate  (cytosol)
   Genes: CP102262_1_3345

32. pyruvate:pyruvate acetaldehydetransferase (decarboxylating) (rxn15021_c0), EC 2.2.1.6
   2 Pyruvate + H+ -> CO2 + (2S)-2-hydroxy-2-methyl-3-oxobutanoate  (cytosol)
   Genes: CP102262_1_3344

Genes: CP102262_1_3344, CP102262_1_1003, CP102262_1_1068, CP102262_1_3345